Pentose phosphate pathway in Bacteroides fragilis HMW 610
Subsystem of AGORA2 Bacteroides fragilis HMW 610, a genome-scale metabolic model of Bacteroides fragilis HMW 610, version 2.01. It holds 22 reactions and 36 genes.

reaction | equation | compartment | EC | gene rule | PMID
5-dehydro-D-gluconate reductase | 5-Dehydro-D-gluconate + H+ + NADPH <-> D-gluconate + NADP+ | cytosol | 1.1.1.69 | WP_005812384.1 | -
Deoxyribokinase | ATP + 2-deoxy-D-ribose -> 2-deoxy-D-ribose 5-phosphate(2-) + ADP + H+ | cytosol | 2.7.1.15 | HMPREF1203_RS03430 | -
2-Deoxy-D-ribose-5-phosphate acetaldehyde-lyase | 2-deoxy-D-ribose 5-phosphate(2-) <-> Acetaldehyde + Glyceraldehyde 3-phosphate | cytosol | 4.1.2.4 | HMPREF1203_RS01175 | -
Transaldolase | Glyceraldehyde 3-phosphate + Sedoheptulose 7-phosphate <-> D-Erythrose 4-phosphate + D-Fructose 6-phosphate | cytosol | 2.2.1.2 | 1073386.3.1475_41.peg | -
Sedoheptulose 1,7-bisphosphate D-glyceraldehyde-3-phosphate-lyase | Sedoheptulose 1,7-bisphosphate <-> Dihydroxyacetone phosphate + D-Erythrose 4-phosphate | cytosol | 4.1.2.13 | HMPREF1203_RS15170 or HMPREF1203_RS15410 | -
Transketolase | D-Erythrose 4-phosphate + D-xylulose 5-phosphate(2-) <-> D-Fructose 6-phosphate + Glyceraldehyde 3-phosphate | cytosol | 2.2.1.1 | 1073386.3.2504_42.peg | -
D-xylulose-5-phosphate:thiamin diphosphate glycolaldehydetransferase | H+ + Thiamine diphosphate + D-xylulose 5-phosphate(2-) <-> alpha,beta-Dihydroxyethyl-ThDP + Glyceraldehyde 3-phosphate | cytosol | - | WP_005810239.1 | -
Transketolase | alpha-D-Ribose 5-phosphate + D-xylulose 5-phosphate(2-) <-> Glyceraldehyde 3-phosphate + Sedoheptulose 7-phosphate | cytosol | 2.2.1.1 | 1073386.3.2504_42.peg | -
ATPSedoheptulose 7-phosphate 1-phosphotransferase | ATP + Sedoheptulose 7-phosphate -> ADP + H+ + Sedoheptulose 1,7-bisphosphate | cytosol | 2.7.1.11 | HMPREF1203_RS01470 or WP_005812265.1 or HMPREF1203_RS13190 or WP_005781272.1 | -
2-Deoxy-D-Ribose 1-Phosphate 1, 5-Phosphomutase Ec:5.4.2.7 | 2-Deoxy-D-ribose 1-phosphate <-> 2-deoxy-D-ribose 5-phosphate(2-) | cytosol | 5.4.2.7 | HMPREF1203_RS13895 | -
2-dehydro-3-deoxy-phosphogluconate aldolase | 2-Dehydro-3-deoxy-D-gluconate 6-phosphate -> Glyceraldehyde 3-phosphate + Pyruvate | cytosol | 4.1.2.14 | - | -
beta-D-Glucose-6-phosphateNADP+ 1-oxoreductase | beta-D-glucose 6-phosphate + NADP+ <-> 6-phospho-D-glucono-1,5-lactone + H+ + NADPH | cytosol | 1.1.1.49 | 1073386.3.2318_46.peg | -
6-Phosphogluconolactonase | 6-phospho-D-glucono-1,5-lactone + H2O -> 6-Phospho-D-gluconate + H+ | cytosol | 3.1.1.31 | 1073386.3.2317_31.peg | -
Phosphogluconate Dehydrogenase | 6-Phospho-D-gluconate + NADP+ -> CO2 + NADPH + D-ribulose 5-phosphate(2-) | cytosol | 1.1.1.351, 1.1.1.44 | 1073386.3.2319_18.peg | -
Ribulose 5-Phosphate 3-Epimerase | D-ribulose 5-phosphate(2-) <-> D-xylulose 5-phosphate(2-) | cytosol | 5.1.3.1 | (HMPREF1203_RS12495 or WP_005781503.1) or (WP_005806517.1 or HMPREF1203_RS10115 or WP_005809399.1 or HMPREF1203_RS18545 or HMPREF1203_RS19790 or WP_005808170.1 or HMPREF1203_RS13620 or WP_005777775.1 or WP_005808873.1 or HMPREF1203_RS11655) | -
Ribose-5-Phosphate Isomerase | alpha-D-Ribose 5-phosphate <-> D-ribulose 5-phosphate(2-) | cytosol | 5.3.1.6 | 1073386.3.1915_39.peg or 1073386.3.2505_40.peg | -
glucose 6-phosphate dehydrogenase | D-Glucose 6-phosphate + NADP+ -> 6-phospho-D-glucono-1,5-lactone + H+ + NADPH | cytosol | - | 1073386.3.2318_46.peg | -
Phosphopentomutase | alpha-D-Ribose 1-phosphate <-> alpha-D-Ribose 5-phosphate | cytosol | 5.4.2.-, 5.4.2.2, 5.4.2.7 | (HMPREF1203_RS12845 or WP_005808441.1) or HMPREF1203_RS13895 | -
Phosphoribosylpyrophosphate Synthetase | ATP + alpha-D-Ribose 5-phosphate <-> AMP + H+ + 5-Phospho-alpha-D-ribose 1-diphosphate | cytosol | 2.7.6.1 | HMPREF1203_RS20075 or WP_005777652.1 | -
Ribokinase | ATP + D-ribose -> ADP + H+ + alpha-D-Ribose 5-phosphate | cytosol | 2.7.1.15 | HMPREF1203_RS03430 | -
D-Ribulokinase | ATP + D-ribulose -> ADP + H+ + D-ribulose 5-phosphate(2-) | cytosol | 2.7.1.47 | HMPREF1203_RS18050 | -
Xylulokinase | ATP + D-xylulose -> ADP + H+ + D-xylulose 5-phosphate(2-) | cytosol | 2.7.1.17 | HMPREF1203_RS19950 | -